Biotin metabolism in an organism or community that the file does not name
Subsystem of iCTH669 (Wheaties91/ctherm_tsacch_coculture), a genome-scale metabolic model of an organism or community that the file does not name. It holds 10 reactions and 6 genes.
The model file names no subsystems; reactions are grouped by the subsystem or pathway that their identifiers have in BiGG, VMH, KEGG or MetaCyc, so a group may be only a fragment of its pathway.

1. Biotin acetyl CoA carboxylase ligase (BACCL), EC 6.2.1.11, 6.3.4.9, 6.3.4.10, 6.3.4.11, 6.3.4.15
   ATP_c + biotin + H plus c → Biotinyl 5 AMP c + PPi_c  (cytosol)
   Genes: GenBank_biotin/acetyl__CoA__carboxylase_ligase_Clo1313_0172
   Rhea 31115, 31116, 31117, 31118; KEGG R01074; MetaNetX MNXR934

2. s-adenosyl-l-methionine+malonyl-[ACP] o-methyltransferase (R09543), EC 2.1.1.197
   S Adenosyl L methionine c + Malonyl acyl carrierprotein c ⇌ S Adenosyl homocysteine c + Malonyl-[acp] methyl ester  (cytosol)
   Genes: GenBank_biotin_biosynthesis_protein_BioC_Clo1313_2208
   KEGG R09543

3. malonyl-ACP-methyl-ester:malonyl-ACP c-acetyltransferase (R10115), EC 2.3.1.179
   Malonyl-[acp] methyl ester + Malonyl acyl carrierprotein c → CO2_c + 3-Ketoglutaryl-[acp] methyl ester + acyl carrier protein (ACP)  (cytosol)
   Genes: GenBank_3__oxoacyl__acyl__carrier__protein_synthase_2_Clo1313_1285
   KEGG R10115

4. 3-hydroxyglutaryl-acp-methyl-ester:NADP+ oxidoreductase (R10116), EC 1.1.1.100
   3-Ketoglutaryl-[acp] methyl ester + NADPH_c + H plus c ⇌ NADP_c + 3-hydroxyglutaryl-[acp] methyl ester  (cytosol)
   Genes: GenBank_3__oxoacyl__acyl__carrier__protein_reductase_Clo1313_1283
   KEGG R10116

5. 3-hydroxyglutaryl-acp methyl-ester hydro-lyase (R10117), EC 1.1.1.100
   3-hydroxyglutaryl-[acp] methyl ester ⇌ H2O_c + Enoylglutaryl-[acp] methyl ester  (cytosol)
   Genes: GenBank_3__oxoacyl__acyl__carrier__protein_reductase_Clo1313_1283
   KEGG R10117

6. glutaryl-acp-methyl-ester:NADP+ oxidoreductase (R10118), EC 1.3.1.10
   Enoylglutaryl-[acp] methyl ester + NADPH_c + 2 H plus c ⇌ NADP_c + Glutaryl-[acp] methyl ester  (cytosol)
   Genes: GenBank_short__chain_dehydrogenase/reductase_SDR_Clo1313_0720
   KEGG R10118

7. glutaryl-[acp]-methyl-ester:malonyl-[acyl-carrier protein] C-acyltransferase (decarboxylating) (R10119), EC 2.3.1.179
   Glutaryl-[acp] methyl ester + Malonyl acyl carrierprotein c → CO2_c + 3-Ketopimeloyl-[acp] methyl ester + acyl carrier protein (ACP)  (cytosol)
   Genes: GenBank_3__oxoacyl__acyl__carrier__protein_synthase_2_Clo1313_1285
   KEGG R10119

8. 3-hydroxypimeloyl-[acp]-methyl-ester:NADP+ oxidoreductase (R10120), EC 1.1.1.100
   3-Ketopimeloyl-[acp] methyl ester + NADPH_c + H plus c ⇌ 3-Hydroxypimeloyl-[acp] methyl ester + NADP_c  (cytosol)
   Genes: GenBank_3__oxoacyl__acyl__carrier__protein_reductase_Clo1313_1283
   KEGG R10120

9. 3-hydroxypimeloyl-[acp]-methyl-ester hydro-lyase (R10121), EC 4.2.1.59
   3-Hydroxypimeloyl-[acp] methyl ester ⇌ Enoylpimeloyl-[acp] methyl ester + H2O_c  (cytosol)
   Genes: GenBank_beta__hydroxyacyl__acyl__carrier__protein_dehydratase_FabZ_Clo1313_0213
   KEGG R10121

10. pimelyl-[acyl-carrier protein]-methyl-ester:NADP+ oxidoreductase (R10122), EC 1.3.1.10
   Enoylpimeloyl-[acp] methyl ester + NADPH_c + 2 H plus c ⇌ Pimeloyl-[acyl-carrier protein] methyl ester + NADP_c  (cytosol)
   Genes: GenBank_short__chain_dehydrogenase/reductase_SDR_Clo1313_0720
   KEGG R10122